Pathway: Cysteine and methionine metabolism - Lysinibacillus sp. BS3
KEGG pathway lyi00270
Organism: Lysinibacillus sp. BS3 (Prokaryotes > Bacteria > Bacilli > Lysinibacillus)
Genes are placed on KEGG's reference pathway by orthology. The organism may not use every step.
Only part of this genome's gene assignments is listed here.
Class: Metabolism > Amino acid metabolism

Reactions:
  L-Methionine => S-Adenosyl-L-methionine. Orthophosphate + Diphosphate + S-Adenosyl-L-methionine <=> ATP + L-Methionine + H2O (R00177, EC 2.5.1.6). Catalysed by S-adenosylmethionine synthetase: metK (AAJG31_19190).
  5'-Methylthioadenosine => 5-Methylthio-D-ribose. 5'-Methylthioadenosine + H2O <=> Adenine + 5-Methylthio-D-ribose (R01401, EC 3.2.2.9). Catalysed by adenosylhomocysteine nucleosidase: mtnN (AAJG31_21235).
  S-Adenosyl-L-homocysteine => S-Ribosyl-L-homocysteine. S-Adenosyl-L-homocysteine + H2O <=> S-Ribosyl-L-homocysteine + Adenine (R00194, EC 3.2.2.9). Catalysed by adenosylhomocysteine nucleosidase: mtnN.
